One subsystem of Path2Models BMID000000142615, a genome-scale metabolic model of Eubacterium rectale M104/1: 62 reactions and 41 genes.
The model assigns no subsystems; reactions are grouped by the KEGG pathway of their KEGG reaction, so a group may be only a fragment of its pathway. Arrows are two-way because the pipeline did not curate directions.

1. ATP:pyruvate 2-O-phosphotransferase, EC 2.7.1.40
   pyruvate + ATP <-> H(+) + ADP + phosphoenolpyruvate  (intracellular)
   Genes: ERE_13640

2. GTP:pyruvate 2-O-phosphotransferase, EC 2.7.1.40
   H(+) + pyruvate + GTP <-> H(+) + GDP(2-) + phosphoenolpyruvate  (intracellular)
   Genes: ERE_13640

3. IMP:L-aspartate ligase (GDP-forming), EC 6.3.4.4
   H(+) + IMP(2-) + L-aspartate(1-) + GTP <-> 2 H(+) + GDP(2-) + N(6)-(1,2-dicarboxylatoethyl)-AMP(4-) + phosphate  (intracellular)
   Genes: ERE_20380 or ERE_30490

4. N6-(1,2-dicarboxyethyl)AMP AMP-lyase (fumarate-forming), EC 4.3.2.2
   AMP + fumarate(2-) <-> N(6)-(1,2-dicarboxylatoethyl)-AMP(4-)  (intracellular)
   Genes: ERE_15570

5. ATP:GMP phosphotransferase, EC 2.7.4.8
   H(+) + GMP(3-) + ATP <-> GDP(2-) + ADP  (intracellular)
   Genes: ERE_26550

6. polyribonucleotide:phosphate guanylyltransferase, EC 2.7.7.8
   A 3'-phosphopolynucleotide + phosphate <-> GDP(2-) + A 3'-phosphopolynucleotide  (intracellular)
   Genes: ERE_29480

7. polyribonucleotide:phosphate adenylyltransferase, EC 2.7.7.8
   A 3'-phosphopolynucleotide + phosphate <-> A 3'-phosphopolynucleotide + ADP  (intracellular)
   Genes: ERE_29480

8. ATP:polynucleotide adenylyltransferase, EC 2.7.7.19, 2.7.7.48, 2.7.7.6
   ATP + A 3'-phosphopolynucleotide <-> diphosphate(3-) + A 3'-phosphopolynucleotide  (intracellular)
   Genes: ERE_25680 or ERE_25690 or ERE_26540

9. GTP:RNA guanylyltransferase (DNA-directed), EC 2.7.7.48, 2.7.7.6
   A 3'-phosphopolynucleotide + GTP <-> diphosphate(3-) + A 3'-phosphopolynucleotide  (intracellular)
   Genes: ERE_25680 or ERE_25690 or ERE_26540

10. Deoxyadenosine 5'-triphosphate:DNA deoxynucleotidyltransferase (DNA-directed), EC 2.7.7.7
   diphosphate(3-) + DNA <-> dATP + DNA  (intracellular)
   Genes: ERE_05480 or ERE_12020 or ERE_14100 or ERE_20600 or ERE_27070 or ERE_29750

11. 2'-Deoxyadenosine 5'-triphosphate:oxydized-thioredoxin 2'-oxidoreductase, EC 1.17.4.2
   thioredoxin + ATP <-> thioredoxin disulfide + H2O + dATP  (intracellular)
   Genes: ERE_06730

12. dATP:pyruvate 2-O-phosphotransferase, EC 2.7.1.40
   pyruvate + dATP <-> H(+) + dADP + phosphoenolpyruvate  (intracellular)
   Genes: ERE_13640

13. ATP:dAMP phosphotransferase, EC 2.7.4.11, 2.7.4.3
   dADP + ADP <-> ATP + dAMP  (intracellular)
   Genes: ERE_25160

14. ATP:dADP phosphotransferase, EC 2.7.4.6
   ATP + dADP <-> dATP + ADP  (intracellular)
   Genes: ERE_13640

15. dGTP:pyruvate 2-O-phosphotransferase, EC 2.7.1.40
   pyruvate + dGTP(3-) <-> H(+) + dGDP + phosphoenolpyruvate  (intracellular)
   Genes: ERE_13640

16. ATP:dGMP phosphotransferase, EC 2.7.4.12, 2.7.4.8
   dGDP + ADP <-> ATP + dGMP(2-)  (intracellular)
   Genes: ERE_26550

17. 2'-Deoxyguanosine 5'-triphosphate diphosphohydrolase, EC 3.5.4.25, 3.6.1.-, 3.6.1.19, 3.6.1.23, 3.6.1.55, 3.6.1.56
   H2O + dGTP(3-) <-> H(+) + diphosphate(3-) + dGMP(2-)  (intracellular)
   Genes: ERE_21830

18. AMP:diphosphate phospho-D-ribosyltransferase, EC 2.4.2.7, 2.4.2.8
   adenine + 5-phosphoribosyl diphosphate <-> diphosphate(3-) + AMP  (intracellular)
   Genes: ERE_07080

19. Xanthosine-5'-phosphate:ammonia ligase (AMP-forming), EC 6.3.4.1, 6.3.5.2
   2 H(+) + diphosphate(3-) + GMP(3-) + AMP <-> NH4(+) + 5'-xanthylate(2-) + ATP  (intracellular)
   Genes: ERE_23700

20. Deoxyadenosine aminohydrolase, EC 3.5.4.17, 3.5.4.4
   H(+) + H2O + 2'-deoxyadenosine <-> NH4(+) + 2'-deoxyinosine  (intracellular)
   Genes: ERE_04890

21. Deoxyinosine:orthophosphate ribosyltransferase, EC 2.4.2.1, 2.4.2.4
   hypoxanthine + 2-deoxy-alpha-D-ribose 1-phosphate(2-) <-> phosphate + 2'-deoxyinosine  (intracellular)
   Genes: ERE_04910

22. Adenosine aminohydrolase, EC 3.5.4.4
   H(+) + H2O + adenosine <-> NH4(+) + inosine  (intracellular)
   Genes: ERE_04890

23. inosine:phosphate alpha-D-ribosyltransferase, EC 2.4.2.1, 2.4.2.15, 2.4.2.44
   hypoxanthine + alpha-D-ribose 1-phosphate(2-) <-> inosine + phosphate  (intracellular)
   Genes: ERE_04910

24. ATP:carbamate phosphotransferase, EC 2.7.2.2
   2 H(+) + carbamoyl phosphate(2-) + ADP <-> CO(2) + NH4(+) + ATP  (intracellular)
   Genes: ERE_08620

25. IMP:NAD+ oxidoreductase, EC 1.1.1.205
   H(+) + NADH(2-) + 5'-xanthylate(2-) <-> IMP(2-) + H2O + NAD(+)  (intracellular)
   Genes: ERE_08140

26. IMP:diphosphate phospho-D-ribosyltransferase, EC 2.4.2.8
   hypoxanthine + 5-phosphoribosyl diphosphate <-> diphosphate(3-) + IMP(2-)  (intracellular)
   Genes: ERE_24220

27. Inosine 5'-triphosphate pyrophosphohydrolase, EC 3.6.1.-, 3.6.1.19, 3.6.1.8
   H2O + ITP(3-) <-> H(+) + diphosphate(3-) + IMP(2-)  (intracellular)
   Genes: ERE_21830

28. IMP 1,2-hydrolase (decyclizing), EC 2.1.2.3, 3.5.4.10
   IMP(2-) + H2O <-> 5-formamido-1-(5-phospho-D-ribosyl)imidazole-4-carboxamide(2-)  (intracellular)
   Genes: ERE_05550

29. 10-Formyltetrahydrofolate:5'-phosphoribosyl-5-amino-4-imidazolecarboxamide formyltransferase, EC 2.1.2.3
   10-formyltetrahydrofolate(2-) + 5-amino-1-(5-phospho-D-ribosyl)imidazole-4-carboxamide(2-) <-> 5-formamido-1-(5-phospho-D-ribosyl)imidazole-4-carboxamide(2-) + (6S)-5,6,7,8-tetrahydrofolate  (intracellular)
   Genes: ERE_05550 or ERE_20190 or ERE_32390

30. 5-formaminoimidazole-4-carboxamide-1-beta-D-ribofuranosyl 5'-monophosphate synthetase, EC 6.3.4.-
   ATP + 5-amino-1-(5-phospho-D-ribosyl)imidazole-4-carboxamide(2-) + formate <-> 5-formamido-1-(5-phospho-D-ribosyl)imidazole-4-carboxamide(2-) + ADP + phosphate  (intracellular)
   Genes: ERE_05550

31. 10-Formyltetrahydrofolate:5'-phosphoribosylglycinamide formyltransferase, EC 2.1.2.2
   H(+) + N(2)-formyl-N(1)-(5-phospho-D-ribosyl)glycinamide(2-) + (6S)-5,6,7,8-tetrahydrofolate <-> 10-formyltetrahydrofolate(2-) + N(1)-(5-phospho-D-ribosyl)glycinamide(1-)  (intracellular)
   Genes: ERE_20190 or ERE_05550 or ERE_32390

32. 5-Phospho-D-ribosylamine:glycine ligase (ADP-forming), EC 6.3.4.13
   H(+) + N(1)-(5-phospho-D-ribosyl)glycinamide(1-) + ADP + phosphate <-> glycine + ATP + 5-phosphonato-D-ribosylaminium(1-)  (intracellular)
   Genes: ERE_20180

33. 5'-Inosinate phosphoribohydrolase, EC 3.2.2.12
   hypoxanthine + D-ribose 5-phosphate <-> IMP(2-) + H2O  (intracellular)
   Genes: ERE_24220

34. Xanthosine-5'-phosphate:L-glutamine amido-ligase (AMP-forming), EC 6.3.4.1, 6.3.5.2
   H2O + 5'-xanthylate(2-) + ATP + L-glutamine zwitterion <-> 2 H(+) + diphosphate(3-) + GMP(3-) + AMP + L-glutamate  (intracellular)
   Genes: ERE_23700

35. 5'-Phosphoribosylformylglycinamide:L-glutamine amido-ligase (ADP-forming), EC 6.3.5.3
   H2O + ATP + L-glutamine zwitterion + N(2)-formyl-N(1)-(5-phospho-D-ribosyl)glycinamide(2-) <-> H(+) + 2-(Formamido)-N1-(5-prime-phosphoribosyl)acetamidine + ADP + L-glutamate + phosphate  (intracellular)
   Genes: ERE_15670

36. 2-(Formamido)-N1-(5-phosphoribosyl)acetamidine cyclo-ligase (ADP-forming), EC 6.3.3.1
   H(+) + ATP + 2-(Formamido)-N1-(5-prime-phosphoribosyl)acetamidine <-> H(+) + 5-amino-1-(5-phosphonato-D-ribosyl)imidazol-3-ium + ADP + phosphate  (intracellular)
   Genes: ERE_20200

37. GMP:diphosphate 5-phospho-alpha-D-ribosyltransferase, EC 2.4.2.22, 2.4.2.7, 2.4.2.8
   guanine + 5-phosphoribosyl diphosphate <-> diphosphate(3-) + GMP(3-)  (intracellular)
   Genes: ERE_24220 or ERE_27650 or ERE_07080

38. GTP diphosphohydrolase (diphosphate-forming), EC 3.5.4.25, 3.6.1.19, 3.6.1.55, 3.6.1.8, 3.6.1.9
   H2O + GTP <-> H(+) + diphosphate(3-) + GMP(3-)  (intracellular)
   Genes: ERE_21830

39. XMP:pyrophosphate phosphoribosyltransferase, EC 2.4.2.22, 2.4.2.8
   9H-xanthine + 5-phosphoribosyl diphosphate <-> diphosphate(3-) + 5'-xanthylate(2-)  (intracellular)
   Genes: ERE_24220 or ERE_27650

40. Deoxyguanosine 5'-triphosphate:DNA deoxynucleotidyltransferase (DNA-directed), EC 2.7.7.7
   diphosphate(3-) + DNA <-> dGTP(3-) + DNA  (intracellular)
   Genes: ERE_05480 or ERE_12020 or ERE_14100 or ERE_20600 or ERE_27070 or ERE_29750

41. 2'-Deoxyguanosine 5'-triphosphate:oxydized-thioredoxin 2'-oxidoreductase, EC 1.17.4.2
   thioredoxin + GTP <-> thioredoxin disulfide + H2O + dGTP(3-)  (intracellular)
   Genes: ERE_06730

42. dGTP triphosphohydrolase, EC 3.1.5.1
   H2O + dGTP(3-) <-> H(+) + triphosphate(4-) + 2'-deoxyguanosine  (intracellular)
   Genes: ERE_06390

43. Deoxyguanosine:orthophosphate ribosyltransferase, EC 2.4.2.1, 2.4.2.4
   guanine + 2-deoxy-alpha-D-ribose 1-phosphate(2-) <-> 2'-deoxyguanosine + phosphate  (intracellular)
   Genes: ERE_04910

44. ATP:dGDP phosphotransferase, EC 2.7.4.6
   H(+) + ATP + dGDP <-> dGTP(3-) + ADP  (intracellular)
   Genes: ERE_13640

45. ATP:sulfate adenylyltransferase, EC 2.7.7.4
   H(+) + ATP + sulfate <-> diphosphate(3-) + adenosine 5'-phosphosulfate  (intracellular)
   Genes: ERE_07480

46. XTP pyrophosphohydrolase, EC 3.6.1.-, 3.6.1.19
   H(+) + diphosphate(3-) + 5'-xanthylate(2-) <-> XTP(3-) + H2O  (intracellular)
   Genes: ERE_21830

47. 2'-Deoxyinosine-5'-triphosphate pyrophosphohydrolase, EC 3.6.1.-, 3.6.1.19
   dITP + H2O <-> H(+) + diphosphate(3-) + dIMP  (intracellular)
   Genes: ERE_21830

48. 1-(5'-Phosphoribosyl)-5-amino-4-imidazolecarboxamide:pyrophosphate phosphoribosyltransferase, EC 2.4.2.7
   5-phosphoribosyl diphosphate + 5-amino-4-imidazolecarboxyamide <-> diphosphate(3-) + 5-amino-1-(5-phospho-D-ribosyl)imidazole-4-carboxamide(2-)  (intracellular)
   Genes: ERE_07080

49. 1-(5'-Phosphoribosyl)-5-amino-4-(N-succinocarboxamide)-imidazole AMP-lyase, EC 4.3.2.2
   (2S)-2-[5-amino-1-(5-O-phosphonato-beta-D-ribosyl)imidazole-4-carboxamido]succinate <-> 5-amino-1-(5-phospho-D-ribosyl)imidazole-4-carboxamide(2-) + fumarate(2-)  (intracellular)
   Genes: ERE_15570

50. ATP:GDP phosphotransferase, EC 2.7.4.6, 2.7.4.8
   H(+) + GTP + ADP <-> ATP + GDP(2-)  (intracellular)
   Genes: ERE_13640

51. ATP:D-ribose-5-phosphate diphosphotransferase, EC 2.7.6.1
   H(+) + AMP + 5-phosphoribosyl diphosphate <-> ATP + D-ribose 5-phosphate  (intracellular)
   Genes: ERE_25070

52. D-Ribose 1,5-phosphomutase, EC 5.4.2.2, 5.4.2.7
   alpha-D-ribose 1-phosphate(2-) <-> D-ribose 5-phosphate  (intracellular)
   Genes: ERE_04900 or ERE_08670

53. ADP-ribose ribophosphohydrolase, EC 3.6.1.-, 3.6.1.13, 3.6.1.21, 3.6.1.53
   H2O + ADP-D-ribose <-> 2 H(+) + AMP + D-ribose 5-phosphate  (intracellular)
   Genes: ERE_09820 or ERE_30940

54. 1-(5-Phosphoribosyl)-5-amino-4-carboxyimidazole:L-aspartate ligase (ADP-forming), EC 6.3.2.6
   H(+) + (2S)-2-[5-amino-1-(5-O-phosphonato-beta-D-ribosyl)imidazole-4-carboxamido]succinate + ADP + phosphate <-> ATP + L-aspartate(1-) + 5-amino-1-(5-phosphonato-D-ribosyl)imidazole-4-carboxylate  (intracellular)
   Genes: ERE_15590

55. 5-carboxyamino-1-(5-phospho-D-ribosyl)imidazole carboxymutase, EC 5.4.99.18
   5-amino-1-(5-phosphonato-D-ribosyl)imidazole-4-carboxylate <-> 5-carboxylatoamino-1-(5-O-phosphonato-D-ribosyl)imidazole(3-)  (intracellular)
   Genes: ERE_07280

56. ATP:AMP phosphotransferase, EC 2.7.4.3
   AMP + ATP <-> 2 ADP  (intracellular)
   Genes: ERE_25160

57. Adenosine:phosphate alpha-D-ribosyltransferase, EC 2.4.2.1, 2.4.2.28
   adenosine + phosphate <-> adenine + alpha-D-ribose 1-phosphate(2-)  (intracellular)
   Genes: ERE_04910

58. Deoxyadenosine:orthophosphate ribosyltransferase, EC 2.4.2.1, 2.4.2.4
   adenine + 2-deoxy-alpha-D-ribose 1-phosphate(2-) <-> 2'-deoxyadenosine + phosphate  (intracellular)
   Genes: ERE_04910

59. Adenosine ribohydrolase, EC 3.2.2.1, 3.2.2.7, 3.2.2.8
   H2O + adenosine <-> adenine + beta-D-ribose  (intracellular)
   Genes: ERE_04910

60. Xanthosine:orthophosphate ribosyltransferase, EC 2.4.2.-, 2.4.2.1
   9H-xanthine + alpha-D-ribose 1-phosphate(2-) <-> xanthosine + phosphate  (intracellular)
   Genes: ERE_04910

61. guanosine:phosphate alpha-D-ribosyltransferase, EC 2.4.2.1, 2.4.2.15
   guanine + alpha-D-ribose 1-phosphate(2-) <-> guanosine + phosphate  (intracellular)
   Genes: ERE_04910

62. ATP:ADP phosphatransferase, EC 2.4.2.12, 2.7.4.6, 3.6.4.10
   ATP + ADP <-> ATP + ADP  (intracellular)
   Genes: ERE_13640

Genes: ERE_13640, ERE_25070, ERE_04900, ERE_08670, ERE_20180, ERE_20190, ERE_05550, ERE_32390, ERE_20200, ERE_15570, ERE_15590, ERE_29480, ERE_25680, ERE_25690, ERE_26540, ERE_06730, ERE_05480, ERE_12020, ERE_14100, ERE_20600, ERE_27070, ERE_29750, ERE_25160, ERE_20380, ERE_30490, ERE_07080, ERE_04890, ERE_04910, ERE_08140, ERE_23700, ERE_24220, ERE_27650, ERE_26550, ERE_07480, ERE_15670, ERE_21830, ERE_06390, ERE_09820, ERE_30940, ERE_08620, ERE_07280

Subsystem: Purine metabolism